Path2Models BMID000000142575: Tetracycline biosynthesis
Organism: Streptomyces hygroscopicus subsp. jinggangensis TL01
1 reaction and 3 genes.
The model assigns no subsystems; reactions are grouped by the KEGG pathway of their KEGG reaction, so a group may be only a fragment of its pathway. Arrows are two-way because the pipeline did not curate directions.

1. Acetyl-CoA:carbon-dioxide ligase (ADP-forming), EC 6.4.1.2
   H(+) + malonyl-CoA(5-) + ADP + phosphate <-> acetyl-CoA(4-) + ATP + bicarbonate  (intracellular)
   Genes: SHJGH_3681 or SHJGH_4042 or SHJGH_5797
   KEGG R00742

Genes: SHJGH_3681, SHJGH_4042, SHJGH_5797